# Fatty acid metabolism - Bifidobacterium bifidum PRL2010
KEGG pathway bbp01212
Organism: Bifidobacterium bifidum PRL2010 (Prokaryotes > Bacteria > Actinomycetota > Bifidobacterium)
The steps and any description are KEGG's general ones. This genome's genes are matched to them by orthology.
Class: Pathway map

[Fatty acid biosynthesis, elongation (module M00083, complete in this genome)]
1) Acetyl-[acyl-carrier protein] + Malonyl-[acyl-carrier protein] => Acetoacetyl-[acp]. Acetyl-[acyl-carrier protein] + Malonyl-[acyl-carrier protein] <=> Acetoacetyl-[acp] + CO2 + Acyl-carrier protein (R04355, EC 2.3.1.-). Catalysed by fatty acid synthase, bacteria type: fas (BBPR_1638).
2) Acetoacetyl-[acp] => (3R)-3-Hydroxybutanoyl-[acyl-carrier protein]. (3R)-3-Hydroxybutanoyl-[acyl-carrier protein] + NADP+ <=> Acetoacetyl-[acp] + NADPH + H+ (R04533, EC 1.1.1.100, 2.3.1.-). Catalysed by 3-oxoacyl-[acyl-carrier protein] reductase: BBPR_0231; fatty acid synthase, bacteria type: fas.
3) (3R)-3-Hydroxybutanoyl-[acyl-carrier protein] => But-2-enoyl-[acyl-carrier protein]. (3R)-3-Hydroxybutanoyl-[acyl-carrier protein] <=> But-2-enoyl-[acyl-carrier protein] + H2O (R04428, EC 2.3.1.-). Catalysed by fatty acid synthase, bacteria type: fas.
4) But-2-enoyl-[acyl-carrier protein] => Butyryl-[acp]. Butyryl-[acp] + NAD+ <=> But-2-enoyl-[acyl-carrier protein] + NADH + H+ (R04429, EC 2.3.1.-). Catalysed by fatty acid synthase, bacteria type: fas.
5) Butyryl-[acp] + Malonyl-[acyl-carrier protein] => 3-Oxohexanoyl-[acp]. Butyryl-[acp] + Malonyl-[acyl-carrier protein] <=> 3-Oxohexanoyl-[acp] + CO2 + Acyl-carrier protein (R04952, EC 2.3.1.-). Catalysed by fatty acid synthase, bacteria type: fas.
6) 3-Oxohexanoyl-[acp] => (3R)-3-Hydroxyhexanoyl-[acyl-carrier protein]. (3R)-3-Hydroxyhexanoyl-[acyl-carrier protein] + NADP+ <=> 3-Oxohexanoyl-[acp] + NADPH + H+ (R04953, EC 1.1.1.100, 2.3.1.-). Catalysed by 3-oxoacyl-[acyl-carrier protein] reductase: BBPR_0231; fatty acid synthase, bacteria type: fas.
7) (3R)-3-Hydroxyhexanoyl-[acyl-carrier protein] => trans-Hex-2-enoyl-[acp]. (3R)-3-Hydroxyhexanoyl-[acyl-carrier protein] <=> trans-Hex-2-enoyl-[acp] + H2O (R04954, EC 2.3.1.-). Catalysed by fatty acid synthase, bacteria type: fas.
8) trans-Hex-2-enoyl-[acp] => Hexanoyl-[acp]. Hexanoyl-[acp] + NAD+ <=> trans-Hex-2-enoyl-[acp] + NADH + H+ (R04955, EC 2.3.1.-). Catalysed by fatty acid synthase, bacteria type: fas.
9) Hexanoyl-[acp] + Malonyl-[acyl-carrier protein] => 3-Oxooctanoyl-[acp]. Hexanoyl-[acp] + Malonyl-[acyl-carrier protein] <=> 3-Oxooctanoyl-[acp] + CO2 + Acyl-carrier protein (R04957, EC 2.3.1.-). Catalysed by fatty acid synthase, bacteria type: fas.
10) 3-Oxooctanoyl-[acp] => (3R)-3-Hydroxyoctanoyl-[acyl-carrier protein]. (3R)-3-Hydroxyoctanoyl-[acyl-carrier protein] + NADP+ <=> 3-Oxooctanoyl-[acp] + NADPH + H+ (R04536, EC 1.1.1.100, 2.3.1.-). Catalysed by 3-oxoacyl-[acyl-carrier protein] reductase: BBPR_0231; fatty acid synthase, bacteria type: fas.
11) (3R)-3-Hydroxyoctanoyl-[acyl-carrier protein] => trans-Oct-2-enoyl-[acp]. (3R)-3-Hydroxyoctanoyl-[acyl-carrier protein] <=> trans-Oct-2-enoyl-[acp] + H2O (R04537, EC 2.3.1.-). Catalysed by fatty acid synthase, bacteria type: fas.
12) trans-Oct-2-enoyl-[acp] => Octanoyl-[acp]. Octanoyl-[acp] + NAD+ <=> trans-Oct-2-enoyl-[acp] + NADH + H+ (R04958, EC 2.3.1.-). Catalysed by fatty acid synthase, bacteria type: fas.
13) Octanoyl-[acp] + Malonyl-[acyl-carrier protein] => 3-Oxodecanoyl-[acp]. Octanoyl-[acp] + Malonyl-[acyl-carrier protein] <=> 3-Oxodecanoyl-[acp] + CO2 + Acyl-carrier protein (R04960, EC 2.3.1.-). Catalysed by fatty acid synthase, bacteria type: fas.
14) 3-Oxodecanoyl-[acp] => (3R)-3-Hydroxydecanoyl-[acyl-carrier protein]. (3R)-3-Hydroxydecanoyl-[acyl-carrier protein] + NADP+ <=> 3-Oxodecanoyl-[acp] + NADPH (R04534, EC 1.1.1.100, 2.3.1.-). Catalysed by 3-oxoacyl-[acyl-carrier protein] reductase: BBPR_0231; fatty acid synthase, bacteria type: fas.
15) (3R)-3-Hydroxydecanoyl-[acyl-carrier protein] => trans-Dec-2-enoyl-[acp]. (3R)-3-Hydroxydecanoyl-[acyl-carrier protein] <=> trans-Dec-2-enoyl-[acp] + H2O (R04535, EC 2.3.1.-). Catalysed by fatty acid synthase, bacteria type: fas.
16) trans-Dec-2-enoyl-[acp] => Decanoyl-[acp]. Decanoyl-[acp] + NAD+ <=> trans-Dec-2-enoyl-[acp] + NADH + H+ (R04961, EC 2.3.1.-). Catalysed by fatty acid synthase, bacteria type: fas.
17) Decanoyl-[acp] + Malonyl-[acyl-carrier protein] => 3-Oxododecanoyl-[acp]. Decanoyl-[acp] + Malonyl-[acyl-carrier protein] <=> 3-Oxododecanoyl-[acp] + CO2 + Acyl-carrier protein (R04963, EC 2.3.1.-). Catalysed by fatty acid synthase, bacteria type: fas.
18) 3-Oxododecanoyl-[acp] => (3R)-3-Hydroxydodecanoyl-[acyl-carrier protein]. (3R)-3-Hydroxydodecanoyl-[acyl-carrier protein] + NADP+ <=> 3-Oxododecanoyl-[acp] + NADPH + H+ (R04964, EC 1.1.1.100, 2.3.1.-). Catalysed by 3-oxoacyl-[acyl-carrier protein] reductase: BBPR_0231; fatty acid synthase, bacteria type: fas.
19) (3R)-3-Hydroxydodecanoyl-[acyl-carrier protein] => trans-Dodec-2-enoyl-[acp]. (3R)-3-Hydroxydodecanoyl-[acyl-carrier protein] <=> trans-Dodec-2-enoyl-[acp] + H2O (R04965, EC 2.3.1.-). Catalysed by fatty acid synthase, bacteria type: fas.
20) trans-Dodec-2-enoyl-[acp] => Dodecanoyl-[acyl-carrier protein]. Dodecanoyl-[acyl-carrier protein] + NAD+ <=> trans-Dodec-2-enoyl-[acp] + NADH + H+ (R04724, EC 2.3.1.-). Catalysed by fatty acid synthase, bacteria type: fas.
21) Dodecanoyl-[acyl-carrier protein] + Malonyl-[acyl-carrier protein] => 3-Oxotetradecanoyl-[acp]. Dodecanoyl-[acyl-carrier protein] + Malonyl-[acyl-carrier protein] <=> 3-Oxotetradecanoyl-[acp] + CO2 + Acyl-carrier protein (R04726, EC 2.3.1.-). Catalysed by fatty acid synthase, bacteria type: fas.
22) 3-Oxotetradecanoyl-[acp] => (3R)-3-Hydroxytetradecanoyl-[acyl-carrier protein]. (3R)-3-Hydroxytetradecanoyl-[acyl-carrier protein] + NADP+ <=> 3-Oxotetradecanoyl-[acp] + NADPH + H+ (R04566, EC 1.1.1.100, 2.3.1.-). Catalysed by 3-oxoacyl-[acyl-carrier protein] reductase: BBPR_0231; fatty acid synthase, bacteria type: fas.
23) (3R)-3-Hydroxytetradecanoyl-[acyl-carrier protein] => trans-Tetradec-2-enoyl-[acp]. (3R)-3-Hydroxytetradecanoyl-[acyl-carrier protein] <=> trans-Tetradec-2-enoyl-[acp] + H2O (R04568, EC 2.3.1.-). Catalysed by fatty acid synthase, bacteria type: fas.
24) trans-Tetradec-2-enoyl-[acp] => Tetradecanoyl-[acp]. Tetradecanoyl-[acp] + NAD+ <=> trans-Tetradec-2-enoyl-[acp] + NADH + H+ (R04966, EC 2.3.1.-). Catalysed by fatty acid synthase, bacteria type: fas.
25) Tetradecanoyl-[acp] + Malonyl-[acyl-carrier protein] => 3-Oxohexadecanoyl-[acp]. Tetradecanoyl-[acp] + Malonyl-[acyl-carrier protein] <=> 3-Oxohexadecanoyl-[acp] + CO2 + Acyl-carrier protein (R04968, EC 2.3.1.-). Catalysed by fatty acid synthase, bacteria type: fas.
26) 3-Oxohexadecanoyl-[acp] => (3R)-3-Hydroxypalmitoyl-[acyl-carrier protein]. (3R)-3-Hydroxypalmitoyl-[acyl-carrier protein] + NADP+ <=> 3-Oxohexadecanoyl-[acp] + NADPH + H+ (R04543, EC 1.1.1.100, 2.3.1.-). Catalysed by 3-oxoacyl-[acyl-carrier protein] reductase: BBPR_0231; fatty acid synthase, bacteria type: fas.
27) (3R)-3-Hydroxypalmitoyl-[acyl-carrier protein] => trans-Hexadec-2-enoyl-[acp]. (3R)-3-Hydroxypalmitoyl-[acyl-carrier protein] <=> trans-Hexadec-2-enoyl-[acp] + H2O (R04544, EC 2.3.1.-). Catalysed by fatty acid synthase, bacteria type: fas.
28) trans-Hexadec-2-enoyl-[acp] => Hexadecanoyl-[acp]. Hexadecanoyl-[acp] + NAD+ <=> trans-Hexadec-2-enoyl-[acp] + NADH + H+ (R04969, EC 2.3.1.-). Catalysed by fatty acid synthase, bacteria type: fas.

[Fatty acid biosynthesis, initiation (module M00082, partly present)]
1) Acetyl-CoA => Malonyl-CoA. ATP + Acetyl-CoA + HCO3- <=> ADP + Orthophosphate + Malonyl-CoA (R00742, EC 6.4.1.2). Catalysed by acetyl-CoA/propionyl-CoA/long-chain acyl-CoA carboxylase, biotin carboxylase, biotin carboxyl carrier protein: accC (BBPR_1640).
2) Malonyl-CoA => Malonyl-[acyl-carrier protein]. Malonyl-CoA + Acyl-carrier protein <=> CoA + Malonyl-[acyl-carrier protein] (R01626, EC 2.3.1.-). Catalysed by fatty acid synthase, bacteria type: fas.
3) From the substrate of step 1: Acetyl-CoA => Acetyl-[acyl-carrier protein]. Acetyl-CoA + Acyl-carrier protein <=> CoA + Acetyl-[acyl-carrier protein] (R01624, EC 2.3.1.-). Catalysed by fatty acid synthase, bacteria type: fas.
4) Acetyl-[acyl-carrier protein] + Malonyl-[acyl-carrier protein] => Acetoacetyl-[acp]. Reaction R04355 (fas), as in step 1 of module M00083.

[Further reactions]
Hexadecanoic acid => Palmitoyl-CoA. ATP + Hexadecanoic acid + CoA <=> AMP + Palmitoyl-CoA + Diphosphate (R01280, EC 6.2.1.3). Catalysed by long-chain-fatty-acid---CoA ligase: fadD (BBPR_0297), BBPR_0374, fadD (BBPR_0826), fadD3 (BBPR_1070), fadD1 (BBPR_1075).
Hexadecanoyl-[acp] => 3-Oxostearoyl-[acp]. Hexadecanoyl-[acp] + Malonyl-[acyl-carrier protein] <=> 3-Oxostearoyl-[acp] + Acyl-carrier protein + CO2 (R07762, EC 2.3.1.-). Catalysed by fatty acid synthase, bacteria type: fas.
3-Oxostearoyl-[acp] => (3R)-3-Hydroxyoctadecanoyl-[acyl-carrier protein]. 3-Oxostearoyl-[acp] + NADPH + H+ <=> (3R)-3-Hydroxyoctadecanoyl-[acyl-carrier protein] + NADP+ (R07763, EC 1.1.1.100, 2.3.1.-). Catalysed by 3-oxoacyl-[acyl-carrier protein] reductase: BBPR_0231; fatty acid synthase, bacteria type: fas.
(3R)-3-Hydroxyoctadecanoyl-[acyl-carrier protein] => (2E)-Octadecenoyl-[acp]. (3R)-3-Hydroxyoctadecanoyl-[acyl-carrier protein] <=> (2E)-Octadecenoyl-[acp] + H2O (R07764, EC 2.3.1.-). Catalysed by fatty acid synthase, bacteria type: fas.
(2E)-Octadecenoyl-[acp] => Octadecanoyl-[acyl-carrier protein]. (2E)-Octadecenoyl-[acp] + NADH + H+ <=> Octadecanoyl-[acyl-carrier protein] + NAD+ (R07765, EC 2.3.1.-). Catalysed by fatty acid synthase, bacteria type: fas.
Hexadecanoyl-[acp] => Palmitoyl-CoA. Hexadecanoyl-[acp] + CoA <=> Palmitoyl-CoA + Acyl-carrier protein (R10700, EC 2.3.1.-). Catalysed by fatty acid synthase, bacteria type: fas.

[Modules complete in this genome]
beta-Oxidation, acyl-CoA synthesis (M00086)
Fatty acid biosynthesis, elongation (M00083)
